A KEGG organism pathway
Organism: Bacillus anthracis HYU01 (Prokaryotes > Bacteria > Bacilli > Bacillus)
Genes are placed on KEGG's reference pathway by orthology. The organism may not use every step.

Reaction sequence 1
1. beta-D-Glucose 6-phosphate => D-Glucono-1,5-lactone 6-phosphate. beta-D-Glucose 6-phosphate + NADP+ <=> D-Glucono-1,5-lactone 6-phosphate + NADPH + H+ (R02736, EC 1.1.1.363, 1.1.1.49). Catalysed by glucose-6-phosphate 1-dehydrogenase: HYU01_16830. Alternatively: beta-D-Glucose 6-phosphate + NAD+ <=> D-Glucono-1,5-lactone 6-phosphate + NADH + H+ (R10907, EC 1.1.1.363). Catalysed by glucose-6-phosphate 1-dehydrogenase: HYU01_16830.
2. D-Glucono-1,5-lactone 6-phosphate => 6-Phospho-D-gluconate. D-Glucono-1,5-lactone 6-phosphate + H2O <=> 6-Phospho-D-gluconate (R02035, EC 3.1.1.31). Catalysed by 6-phosphogluconolactonase: HYU01_16800.
3. 6-Phospho-D-gluconate => D-Ribulose 5-phosphate. 6-Phospho-D-gluconate + NADP+ <=> D-Ribulose 5-phosphate + CO2 + NADPH + H+ (R01528, EC 1.1.1.44). Catalysed by 6-phosphogluconate dehydrogenase: HYU01_00935, HYU01_16820. Alternatively: 6-Phospho-D-gluconate + NAD+ <=> D-Ribulose 5-phosphate + CO2 + NADH + H+ (R10221, EC 1.1.1.343). Catalysed by 6-phosphogluconate dehydrogenase: HYU01_00935, HYU01_16820.
4. D-Ribulose 5-phosphate <=> D-Xylulose 5-phosphate (R01529, EC 5.1.3.1). Catalysed by ribulose-phosphate 3-epimerase: HYU01_19545.
5. From the product of step 3: D-Ribulose 5-phosphate <=> D-Ribose 5-phosphate. D-Ribose 5-phosphate <=> D-Ribulose 5-phosphate (R01056, EC 5.3.1.6). Catalysed by ribose 5-phosphate isomerase A: HYU01_13840; ribose 5-phosphate isomerase B: HYU01_27155.
6. D-Ribose 5-phosphate + D-Xylulose 5-phosphate <=> Sedoheptulose 7-phosphate + D-Glyceraldehyde 3-phosphate. Sedoheptulose 7-phosphate + D-Glyceraldehyde 3-phosphate <=> D-Ribose 5-phosphate + D-Xylulose 5-phosphate (R01641, EC 2.2.1.1). Catalysed by transketolase: HYU01_18305, HYU01_16825.
7. Sedoheptulose 7-phosphate + D-Glyceraldehyde 3-phosphate <=> D-Erythrose 4-phosphate + D-Fructose 6-phosphate (R08575, EC 2.2.1.2). Catalysed by transaldolase: HYU01_03615, HYU01_16815.
8. D-Erythrose 4-phosphate + D-Xylulose 5-phosphate <=> D-Fructose 6-phosphate + D-Glyceraldehyde 3-phosphate. D-Fructose 6-phosphate + D-Glyceraldehyde 3-phosphate <=> D-Erythrose 4-phosphate + D-Xylulose 5-phosphate (R01067, EC 2.2.1.1). Catalysed by transketolase: HYU01_18305, HYU01_16825.
9. D-Fructose 6-phosphate <=> alpha-D-Glucose 6-phosphate. alpha-D-Glucose 6-phosphate <=> D-Fructose 6-phosphate (R13199, EC 5.3.1.9). Catalysed by glucose-6-phosphate isomerase: HYU01_25100.
10. alpha-D-Glucose 6-phosphate <=> beta-D-Glucose 6-phosphate (R02739, EC 5.3.1.9). Catalysed by glucose-6-phosphate isomerase: HYU01_25100.

Reaction sequence 2 (genes listed for only part of it)
1. D-Ribulose 5-phosphate + Formaldehyde <=> D-arabino-Hex-3-ulose 6-phosphate. Reaction R05338. No gene is listed for this step.
2. D-arabino-Hex-3-ulose 6-phosphate <=> D-Fructose 6-phosphate. Reaction R05339. No gene is listed for this step.
3. D-Fructose 6-phosphate => D-Fructose 1,6-bisphosphate. ATP + D-Fructose 6-phosphate <=> ADP + D-Fructose 1,6-bisphosphate (R00756, EC 2.7.1.11). Catalysed by 6-phosphofructokinase 1: HYU01_23610.
4. D-Fructose 1,6-bisphosphate <=> D-Glyceraldehyde 3-phosphate. D-Fructose 1,6-bisphosphate <=> Glycerone phosphate + D-Glyceraldehyde 3-phosphate (R01068, EC 4.1.2.13). Catalysed by fructose-bisphosphate aldolase, class II: HYU01_12490, HYU01_27250.

Further reactions
- D-Ribose 5-phosphate <=> 5-Phospho-alpha-D-ribose 1-diphosphate. ATP + D-Ribose 5-phosphate <=> AMP + 5-Phospho-alpha-D-ribose 1-diphosphate (R01049, EC 2.7.6.1). Catalysed by ribose-phosphate pyrophosphokinase: HYU01_00285.
- 2-Dehydro-3-deoxy-D-gluconate => 2-Dehydro-3-deoxy-6-phospho-D-gluconate. ATP + 2-Dehydro-3-deoxy-D-gluconate <=> ADP + 2-Dehydro-3-deoxy-6-phospho-D-gluconate (R01541, EC 2.7.1.45). Catalysed by 2-dehydro-3-deoxygluconokinase: HYU01_24815.
- D-Glyceraldehyde 3-phosphate => 3-Phospho-D-glycerate. D-Glyceraldehyde 3-phosphate + NADP+ + H2O <=> 3-Phospho-D-glycerate + NADPH + H+ (R01058, EC 1.2.1.9). Catalysed by glyceraldehyde-3-phosphate dehydrogenase (NADP+): HYU01_04595.
- D-Fructose 1,6-bisphosphate => D-Fructose 6-phosphate. D-Fructose 1,6-bisphosphate + H2O <=> D-Fructose 6-phosphate + Orthophosphate (R00762, EC 3.1.3.11). Catalysed by fructose-1,6-bisphosphatase II: glpX (HYU01_27240), glpX (HYU01_25415).
- alpha-D-Glucose 6-phosphate <=> beta-D-Fructose 6-phosphate (R02740, EC 5.3.1.9). Catalysed by glucose-6-phosphate isomerase: HYU01_25100.
- D-Gluconic acid => 6-Phospho-D-gluconate. ATP + D-Gluconic acid <=> ADP + 6-Phospho-D-gluconate (R01737, EC 2.7.1.12). Catalysed by gluconokinase: HYU01_16805, HYU01_00925.
- D-Gluconic acid <=> 2-Keto-D-gluconic acid. D-Gluconic acid + NADP+ <=> 2-Keto-D-gluconic acid + NADPH + H+ (R01739, EC 1.1.1.215). Catalysed by glyoxylate/hydroxypyruvate/2-ketogluconate reductase: HYU01_25125.
- D-Ribose <=> D-Ribose 5-phosphate. ATP + D-Ribose <=> ADP + D-Ribose 5-phosphate (R01051, EC 2.7.1.15). Catalysed by ribokinase: HYU01_03590.
- alpha-D-Ribose 1-phosphate <=> D-Ribose 5-phosphate (R01057, EC 5.4.2.2, 5.4.2.7). Catalysed by phosphoglucomutase: HYU01_25210; phosphopentomutase: HYU01_21045.
- beta-D-Glucose <=> D-Glucono-1,5-lactone. beta-D-Glucose + NAD+ <=> D-Glucono-1,5-lactone + NADH + H+ (R01520, EC 1.1.1.47). Catalysed by glucose 1-dehydrogenase: HYU01_24200.
- beta-D-Glucose <=> D-Glucono-1,5-lactone. beta-D-Glucose + NADP+ <=> D-Glucono-1,5-lactone + NADPH + H+ (R01521, EC 1.1.1.47). Catalysed by glucose 1-dehydrogenase: HYU01_24200.
- 2-Deoxy-D-ribose 1-phosphate <=> 2-Deoxy-D-ribose 5-phosphate (R02749, EC 5.4.2.7). Catalysed by phosphopentomutase: HYU01_21045.
- 2-Deoxy-D-ribose 5-phosphate <=> D-Glyceraldehyde 3-phosphate. 2-Deoxy-D-ribose 5-phosphate <=> D-Glyceraldehyde 3-phosphate + Acetaldehyde (R01066, EC 4.1.2.4). Catalysed by deoxyribose-phosphate aldolase: HYU01_09500.
- Deoxyribose <=> 2-Deoxy-D-ribose 5-phosphate. 2-Deoxy-D-ribose 5-phosphate + ADP <=> Deoxyribose + ATP (R02750, EC 2.7.1.15). Catalysed by ribokinase: HYU01_03590.

Name of this pathway: Pentose phosphate pathway - Bacillus anthracis HYU01
KEGG pathway banh00030
Class: Metabolism > Carbohydrate metabolism

Modules complete in this genome
- Pentose phosphate pathway (Pentose phosphate cycle) (M00004)
- PRPP biosynthesis, ribose-5P => PRPP (M00005)
- Pentose phosphate pathway, oxidative phase, glucose-6P => ribulose-5P (M00006)
- Pentose phosphate pathway, non-oxidative phase, fructose-6P => ribose-5P (M00007)
